One subsystem of Path2Models BMID000000142150, a genome-scale metabolic model of Deinococcus peraridilitoris (strain DSM 19664 / LMG 22246 / CIP 109416 / KR-200): 24 reactions and 20 genes.
The model assigns no subsystems; reactions are grouped by the KEGG pathway of their KEGG reaction, so a group may be only a fragment of its pathway. Arrows are two-way because the pipeline did not curate directions.

- alpha-D-glucose 6-phosphate(2-) <-> alpha-D-glucose 1-phosphate(2-) in the intracellular. alpha-D-Glucose 1-phosphate 1,6-phosphomutase (EC 5.4.2.10, 5.4.2.2, 5.4.2.5, 5.4.2.6, 5.4.2.8), encoded by Deipe_0732.
- alpha-D-galactose 1-phosphate(2-) + UDP-D-glucose(2-) <-> alpha-D-glucose 1-phosphate(2-) + UDP-alpha-D-galactose in the intracellular. UDP-glucose:alpha-D-galactose-1-phosphate uridylyltransferase (EC 2.7.7.12), encoded by Deipe_0352.
- UDP-D-glucose(2-) <-> UDP-alpha-D-galactose in the intracellular. UDP-glucose 4-epimerase (EC 5.1.3.2), encoded by Deipe_2372.
- H(+) + diphosphate(3-) + UDP-alpha-D-galactose <-> H(+) + UTP (3-) + alpha-D-galactose 1-phosphate(2-) in the intracellular. UTP:alpha-D-galactose-1-phosphate uridylyltransferase (EC 2.7.7.10), encoded by Deipe_0352.
- H(+) + alpha-D-galactose 1-phosphate(2-) + ADP <-> ATP + D-galactopyranose in the intracellular. ATP:D-galactose 1-phosphotransferase (EC 2.7.1.6), encoded by Deipe_0350.
- raffinose + D-galactopyranose <-> stachyose + H2O in the intracellular. R03634 (EC 3.2.1.22), encoded by Deipe_0042 or Deipe_1344.
- melibiose + D-galactopyranose <-> manninotriose + H2O in the intracellular. R05549 (EC 3.2.1.22), encoded by Deipe_0042 or Deipe_1344.
- H2O + raffinose <-> sucrose + D-galactopyranose in the intracellular. Raffinose galactohydrolase (EC 3.2.1.22), encoded by Deipe_0042 or Deipe_1344.
- H2O + 3-beta-D-galactosyl-sn-glycerol <-> alditol + D-galactopyranose in the intracellular. Galactosylglycerol galactohydrolase (EC 3.2.1.22), encoded by Deipe_0042 or Deipe_1344.
- H2O + Epimelibiose <-> D-mannopyranose + D-galactopyranose in the intracellular. Epimelibiose galactohydrolase (EC 3.2.1.22), encoded by Deipe_0042 or Deipe_1344.
- H2O + 1-O-β-D-glucopyranosyl-D-mannitol <-> D-glucitol + D-galactopyranose in the intracellular. Melibiitol galactohydrolase (EC 3.2.1.22), encoded by Deipe_0042 or Deipe_1344.
- H2O + alpha-D-galactosyl-(1->3)-1D-myo-inositol <-> myo-inositol + D-galactopyranose in the intracellular. 3-O-alpha-D-Galactosyl-1D-myo-inositol galactohydrolase (EC 3.2.1.22), encoded by Deipe_0042 or Deipe_1344.
- H2O + galactan <-> galactan + D-galactopyranose in the intracellular. Galactan galactohydrolase (EC 3.2.1.23), encoded by Deipe_0353.
- melibiose + H2O <-> D-glucopyranose + D-galactopyranose in the intracellular. melibiose galactohydrolase (EC 3.2.1.20, 3.2.1.22), encoded by Deipe_0042 or Deipe_1344.
- sucrose + H2O <-> beta-D-fructofuranose + D-glucopyranose in the intracellular. sucrose glucohydrolase (EC 3.2.1.10, 3.2.1.20, 3.2.1.26, 3.2.1.48), encoded by Deipe_1753 or Deipe_2818 or Deipe_2751.
- 2 H(+) + D-tagatose 1,6-bisphosphate + UDP <-> UTP (3-) + D-tagatofuranose 6-phosphate(2-) in the intracellular. UTP:D-Tagatose 6-phosphate 1-phosphotransferase (EC 2.7.1.11), encoded by Deipe_0700 or Deipe_1876.
- H(+) + D-tagatose 1,6-bisphosphate + ADP <-> ATP + D-tagatofuranose 6-phosphate(2-) in the intracellular. ATP:D-tagatose-6-phosphate 1-phosphotransferase (EC 2.7.1.11, 2.7.1.144, 2.7.1.145, 2.7.1.56), encoded by Deipe_0700 or Deipe_1876.
- 2 H(+) + D-tagatose 1,6-bisphosphate + CDP <-> CTP(3-) + D-tagatofuranose 6-phosphate(2-) in the intracellular. CTP:D-Tagatose 6-phosphate 1-phosphotransferase (EC 2.7.1.11), encoded by Deipe_0700 or Deipe_1876.
- 2 H(+) + D-tagatose 1,6-bisphosphate + IDP <-> ITP(3-) + D-tagatofuranose 6-phosphate(2-) in the intracellular. ITP:D-Tagatose 6-phosphate 1-phosphotransferase (EC 2.7.1.11), encoded by Deipe_0700 or Deipe_1876.
- H(+) + alpha-D-glucose 6-phosphate(2-) + ADP <-> ATP + alpha-D-glucose in the intracellular. ATP:alpha-D-glucose 6-phosphotransferase (EC 2.7.1.1, 2.7.1.2), encoded by Deipe_0046 or Deipe_1327 or Deipe_2129 or Deipe_4406 or Deipe_0954.
- H2O + alpha-D-glucose 6-phosphate(2-) <-> phosphate + alpha-D-glucose in the intracellular. alpha-D-Glucose 6-phosphate phosphohydrolase (EC 3.1.3.9), encoded by Deipe_0046 or Deipe_0954 or Deipe_1327 or Deipe_2129 or Deipe_4406.
- D-tagatose 1,6-bisphosphate <-> D-glyceraldehyde 3-phosphate + glycerone phosphate in the intracellular. D-tagatose 1,6-bisphosphate D-glyceraldehyde-3-phosphate-lyase (glycerone-phosphate-forming) (EC 4.1.2.40), encoded by Deipe_3932.
- H(+) + ADP + 6-phosphonato-2-dehydro-3-deoxy-D-galactate(3-) <-> 2-dehydro-3-deoxy-D-galactonate + ATP in the intracellular. ATP:2-dehydro-3-deoxy-galactonokinase (EC 2.7.1.58), encoded by Deipe_4100.
- D-galactonate <-> 2-dehydro-3-deoxy-D-galactonate + H2O in the intracellular. D-Galactonate hydro-lyase (EC 4.2.1.6), encoded by Deipe_4101.

Genes: Deipe_0732, Deipe_0046, Deipe_1327, Deipe_2129, Deipe_4406, Deipe_0954, Deipe_0042, Deipe_1344, Deipe_0700, Deipe_1876, Deipe_3932, Deipe_1753, Deipe_2818, Deipe_2751, Deipe_2372, Deipe_0352, Deipe_0350, Deipe_4100, Deipe_4101, Deipe_0353

Subsystem: Galactose metabolism